AGORA2 Bacillus cereus HuB5 5, a genome-scale metabolic model of Bacillus cereus HuB5 5: subsystems with one or two reactions

D-Arginine and D-ornithine metabolism
- 2-Oxocarboxylate + D-arginine ⇌ 5-Guanidino-2-oxopentanoate + D-Amino acid + proton in the cytosol. D-Arginine:2-oxoglutarate aminotransferase, encoded by WP_000648382.1 or WP_002040014.1.
- 2-Oxocarboxylate + D-ornithinium(1+) ⇌ 5-amino-2-oxopentanoic acid + D-Amino acid + proton in the cytosol. D-Ornithine:2-oxoglutarate aminotransferase, encoded by WP_002040014.1 or WP_000648382.1.

Toluene degradation
- (Hydroxymethylphenyl)succinyl-CoA + Nicotinamide adenine dinucleotide ⇌ Benzoylsuccinyl-CoA + proton + Nicotinamide adenine dinucleotide - reduced in the cytosol. (3S)-3-Hydroxyacyl-CoA:NAD+ oxidoreductase, encoded by WP_000486351.1 or IGO_RS23715.
- 4-Methylmuconolactone ⇌ 3-Methylmuconolactone in the cytosol. 4-Carboxymethyl-4-methylbut-2-en-1,4-olide methylmutase, encoded by WP_000839361.1.

Carbon fixation pathways in prokaryotes
- 3-hydroxypropanoyl-CoA(4-) ⇌ Water + acryloyl-CoA(4-) in the cytosol. 3-Hydroxypropionyl-CoA hydro-lyase, encoded by WP_000914174.1 or WP_000911298.1 or WP_000776365.1 or IGO_RS21285 or WP_000025016.1 or WP_000454188.1.
- 3-hydroxypropanoyl-CoA(4-) + ADP + hydrogenphosphate ⇌ 3-hydroxypropionate + ATP + Coenzyme A in the cytosol. 3-Hydroxypropionyl-CoA Synthatase, encoded by WP_000138562.1 or IGO_RS10705.

Caprolactam degradation
- N-(6-Aminohexanoyl)-6-aminohexanoate + Water ⇌ 2 6-Aminohexanoate in the cytosol. N-(6-Aminohexanoyl)-6-aminohexanoate amidohydrolase, encoded by WP_000823350.1.

Glycine, serine and threonine metabolism
- 2-Aminobut-2-enoate + Water ⇌ 2-Oxobutanoate + Ammonium in the cytosol. 2-Aminobut-2-enoate aminohydrolase (spontaneous), encoded by WP_001046631.1.

Tropane, piperidine and pyridine alkaloid biosynthesis
- Acetyl-CoA + Pseudotropine ⇌ Acetylpseudotropine + Coenzyme A in the cytosol. acetyl-CoA:pseudotropine O-acetyltransferase, encoded by IGO_RS19585 or WP_000763063.1.
- Acyl coenzyme A + Pseudotropine ⇌ Coenzyme A + proton + O-Acylpseudotropine in the cytosol. acyl-CoA:pseudotropine O-acyltransferase, encoded by IGO_RS19585 or WP_000763063.1.

Phosphonate and phosphinate metabolism
- (2-Aminoethyl)phosphonate + Pyruvate → L-alanine + Phosphonoacetaldehyde in the cytosol. 2 aminoethylphosphonate pyruvate transaminase (EC 2.6.1.37), encoded by IGO_RS05885.

Indole alkaloid biosynthesis
- 17-O-Acetylnorajmaline + Nicotinamide adenine dinucleotide phosphate ⇌ 1,2-Dihydrovomilenine + 2 proton + Nicotinamide adenine dinucleotide phosphate - reduced in the cytosol. 17-O-acetylnorajmaline:NADP+ oxidoreductase, encoded by WP_000287167.1 or WP_000283324.1.

Atrazine degradation
- Biuret + Water ⇌ Allophanate + Ammonium in the cytosol. biuret amidohydrolase, encoded by WP_000279472.1 or IGO_RS18015 or WP_000957051.1 or IGO_RS18620.
- Biuret + Water + proton ⇌ Carbon dioxide + Ammonium + Urea in the cytosol. Biuret amidohydrolase, encoded by WP_000957051.1 or IGO_RS18015 or IGO_RS18620 or WP_000279472.1.

C5-branched dibasic acid metabolism
- (3S)-Citryl-CoA ⇌ Acetyl-CoA + proton + Oxaloacetate in the cytosol. (3S)-citryl-CoA oxaloacetate-lyase (acetyl-CoA-forming), encoded by IGO_RS26305.

Oxidative phosphorylation
- 4 proton [cytosol] + 0.5 O2 [cytosol] + Ubiquinol-8 [cytosol] → Water [cytosol] + 4 proton [extracellular space] + Ubiquinone-8 [cytosol]. Cytochrome Cbb3 oxidase (Ubiquinol) (EC 1.10.3.10), encoded by 1053212.3.3748_8.peg or 1053212.3.3749_7.peg or 1053212.3.3750_6.peg or 1053212.3.3751_5.peg.
- Water + Diphosphate → proton + 2 hydrogenphosphate in the cytosol. Inorganic Diphosphatase (EC 3.6.1.1), encoded by IGO_RS12940 or WP_000416867.1.

Nicotine degradation
- 2,3-Dimethylmalate ⇌ Propionate + Pyruvate in the cytosol. 2,3-Dimethylmalate pyruvate-lyase, encoded by WP_000963888.1.

Methane metabolism
- alpha,beta-Dihydroxyethyl-ThDP + formaldehyde ⇌ glycerone + proton + Thiamine diphosphate in the cytosol. alpha,beta-Dihydroxyethyl-TPP:formaldehyde glycolaldehydetransferase, encoded by WP_000366442.1.
- formaldehyde + D-xylulose 5-phosphate(2-) ⇌ glycerone + Glyceraldehyde 3-phosphate in the cytosol. D-Xylulose-5-phosphate:formaldehyde glycolaldehydetransferase, encoded by WP_000366442.1.

tRNA Charging
- L-Glutamyl-tRNA(Glu) + proton + Nicotinamide adenine dinucleotide phosphate - reduced → L-Glutamate 1-semialdehyde + Nicotinamide adenine dinucleotide phosphate + tRNA (Glu) in the cytosol. glutamyl-tRNA reductase (EC 1.2.1.70), encoded by IGO_RS21075 or WP_000547854.1.
- ATP + L-glutamate + tRNA (Glu) → AMP + L-Glutamyl-tRNA(Glu) + Diphosphate in the cytosol. Glutamyl-tRNA synthetase (EC 6.1.1.17), encoded by IGO_RS00055.

Glycosphingolipid metabolism
- gibberellin A1(1-) + Water → GA2 + D-Galactose in the cytosol. Beta-Galactosidase (EC 3.2.1.23), encoded by IGO_RS00985 or IGO_RS01010 or IGO_RS09625.

Arachidonic acid metabolism
- 5(S)-HPETE(1-) + 2 Reduced glutathione → 5(S)-HETE + Oxidized glutathione + Water in the cytosol. Glutathione Peroxidase (EC 1.11.1.9), encoded by WP_000219426.1.

Biosynthesis of siderophore group nonribosomal peptides
- Water + Isochorismate → 2,3-Dihydro-2,3-dihydroxybenzoate + Pyruvate in the cytosol. isochorismatase (EC 3.3.2.1), encoded by WP_000816780.1 or IGO_RS24080 or IGO_RS13630 or WP_000709520.1 or IGO_RS01160 or WP_000798728.1 or IGO_RS20050 or WP_001001102.1 or IGO_RS13635 or WP_000806314.1 or WP_001007271.1 or IGO_RS07195 or WP_000844919.1 or WP_000609833.1.
- Isochorismate → Pyruvate + Salicylic acid, o-Hydroxybenzoic acid in the cytosol. Isochorismate pyruvate-lyase (salicylate-forming) (EC 4.1.99.-), encoded by IGO_RS19785 or WP_000802126.1.

Taurine and hypotaurine metabolism
- L-cysteate(1-) + proton → Carbon dioxide + Taurine in the cytosol. 3-Sulfoalanine Carboxy-Lyase (EC 4.1.1.15, 4.1.1.29), encoded by IGO_RS18545 or WP_001072283.1 or WP_000084877.1.
- L-arginine + Taurine ⇌ Ornithine + Taurocyamine in the cytosol. L-arginine:taurine amidinotransferase, encoded by IGO_RS02770 or IGO_RS15490.

Histone phosphorylation
- Protein serine ⇌ [Protein]-D-serine in the cytosol. [Protein]-L-serine epimerase, encoded by WP_000109657.1 or WP_000773999.1 or IGO_RS21160 or IGO_RS03670.
- ATP + Protein histidine → ADP + proton + Protein N-pros-phosphohistidine in the cytosol. ATP:protein-L-histidine N(pi)-phosphotransferase, encoded by WP_000034585.1 or IGO_RS21850.

Limonene and pinene degradation
- cis-2-Methyl-5-isopropylhexa-2,5-dienal + Water + Nicotinamide adenine dinucleotide ⇌ cis-2-Methyl-5-isopropylhexa-2,5-dienoic acid + 2 proton + Nicotinamide adenine dinucleotide - reduced in the cytosol. cis-2-Methyl-5-isopropylhexa-2,5-dienal dehydrogenase, encoded by IGO_RS11100 or WP_000414844.1 or WP_000039425.1 or IGO_RS17680.
- Water + Nicotinamide adenine dinucleotide + trans-2-Methyl-5-isopropylhexa-2,5-dienal ⇌ 2 proton + Nicotinamide adenine dinucleotide - reduced + trans-2-Methyl-5-isopropylhexa-2,5-dienoic acid in the cytosol. trans-2-Methyl-5-isopropylhexa-2,5-dienal dehydrogenase, encoded by IGO_RS17680 or WP_000039425.1 or WP_000414844.1 or IGO_RS11100.

Primary amine metabolism
- Water + N-Methyl-2-oxoglutaramate ⇌ 2-Oxoglutarate + methylammonium in the cytosol. N-Methyl-2-oxoglutaramate methylamidohydrolase, encoded by WP_000379181.1 or WP_000759437.1 or WP_000405411.1.

Naphthalene degradation
- 2-Methylnaphthalene + Fumarate → Naphthyl-2-methyl-succinic acid in the cytosol. Spore photoproduct lyase (EC 4.1.99.-), encoded by WP_000802126.1 or IGO_RS19785.
- Naphthyl-2-methyl-succinic acid + Succinyl-CoA ⇌ Naphthyl-2-methyl-succinyl-CoA + Succinate in the cytosol. Acetyl-CoA:acetoacetyl-CoA transferase, alpha subunit (EC 2.8.3.8) (EC 2.8.3.-), encoded by IGO_RS10485 and IGO_RS10480.

Cyanoamino acid metabolism
- (Z)-Phenylacetaldehyde oxime ⇌ Benzyl cyanide + Water in the cytosol. (Z)-phenylacetaldehyde-oxime hydro-lyase, encoded by IGO_RS09270 or IGO_RS00815 or WP_000390621.1 or WP_002093776.1.

Aminophosphonate metabolism
- Water + Phosphonoacetaldehyde → Acetaldehyde + hydrogenphosphate in the cytosol. phosphonoacetaldehyde hydrolase (EC 3.11.1.1), encoded by IGO_RS05880 or WP_000687390.1.

Bile acid synthesis
- choloyl-CoA(4-) + Water → Cholate + Coenzyme A + proton in the cytosol. Palmitoyl Coenzyme A Hydrolase, encoded by IGO_RS10705 or WP_000138562.1.
- Nicotinamide adenine dinucleotide + 5beta-cholestane-3alpha,7alpha,26-triol ⇌ proton + Nicotinamide adenine dinucleotide - reduced + 3alpha,7alpha-dihydroxy-5beta-cholestan-26-al in the cytosol. Alcohol Dehydrogenase Bile Acid Biosynthesis, encoded by WP_000643939.1 or IGO_RS12140 or WP_001215029.1 or WP_000645250.1 or WP_001158488.1 or WP_000443113.1 or IGO_RS10325 or IGO_RS20600.

Lipoate metabolism
- ATP + Lipoate ⇌ lipoyl-AMP(1-) + Diphosphate in the cytosol. RE1944 (EC 2.3.1.65), encoded by IGO_RS04715.

Carbon fixation in photosynthetic organisms
- Water + Sedoheptulose 1,7-bisphosphate → hydrogenphosphate + Sedoheptulose 7-phosphate in the cytosol. Sedoheptulose 1,7-bisphosphate 1-phosphohydrolase, encoded by WP_000861851.1.

Others
- ATP + Dephospho-CoA + proton ⇌ Adenine + 2-(5-triphosphoribosyl)-3-dephospho-CoA in the cytosol. triphosphoribosyl-dephospho-CoA synthase, encoded by IGO_RS18190 or WP_000517536.1 or IGO_RS25075.
- Water + Peptide-L-methionine + Oxidized thioredoxin ⇌ Peptide-L-methionine (R)-S-oxide + Reduced thioredoxin in the cytosol. Peptide-methionine thioredoxin-disulfide S-oxidoreductase, encoded by IGO_RS25660.